Bordetella_SEED_model (cristalzucsd/Achromobacter_xylosoxidans): Glutathione metabolism
Organism: Achromobacter
8 reactions and 28 genes.
The model file names no subsystems; reactions are grouped by the subsystem or pathway that their identifiers have in BiGG, VMH, KEGG or MetaCyc, so a group may be only a fragment of its pathway.

1. gamma L glutamyl L cysteinyl glycine spermidine amidase, EC 3.5.1.-, 3.5.1.78
   H2O + Glutathionylspermidine <-> GSH + Spermidine  (cytosol_0)
   Genes: fig or 222.273.peg.3029 or fig or 222.273.peg.593 or fig or 222.273.peg.3143 or fig or 222.273.peg.1193 or fig or 222.273.peg.3028 or fig or 222.273.peg.4025
   Note: PROTEIN_ASSOCIATION:(fig|222.273.peg.3029 or fig|222.273.peg.593 or fig|222.273.peg.3143 or fig|222.273.peg.1193 or fig|222.273.peg.3028 or fig|222.273.peg.4025)

2. glutathione hydrogen peroxide oxidoreductase, EC 1.11.1.9
   2 GSH + H2O2 -> 2 H2O + Oxidized glutathione  (cytosol_0)
   Genes: fig or 222.273.peg.2704 or fig or 222.273.peg.2704
   Note: PROTEIN_ASSOCIATION:(fig|222.273.peg.2704 or fig|222.273.peg.2704)

3. glutathione NADP plus oxidoreductase, EC 1.6.4.2, 1.8.1.7
   2 GSH + NADP <-> H+ + NADPH + Oxidized glutathione  (cytosol_0)
   Genes: fig or 222.273.peg.2328
   Note: PROTEIN_ASSOCIATION:fig|222.273.peg.2328

4. Thiosulfate thiol sulfurtransferase, EC 2.8.1.3
   2 GSH + H2S2O3 <-> H+ + H2S + Sulfite + Oxidized glutathione  (cytosol_0)
   Genes: fig or 222.273.peg.4071 or fig or 222.273.peg.2798
   Note: PROTEIN_ASSOCIATION:(fig|222.273.peg.4071 or fig|222.273.peg.2798)

5. glutathione gamma glutamylaminopeptidase, EC 2.3.2.2, 3.4.19.13
   GSH + H2O <-> L-Glutamate + Cys-Gly  (cytosol_0)
   Genes: fig or 222.273.peg.858 or fig or 222.273.peg.5353 or fig or 222.273.peg.4878 or fig or 222.273.peg.1310 or fig or 222.273.peg.860 or fig or 222.273.peg.5354 or fig or 222.273.peg.1012 or fig or 222.273.peg.2529 or fig or 222.273.peg.4546
   Note: PROTEIN_ASSOCIATION:(fig|222.273.peg.858 or fig|222.273.peg.5353 or fig|222.273.peg.4878 or fig|222.273.peg.1310 or fig|222.273.peg.860 or fig|222.273.peg.5354 or fig|222.273.peg.1012 or fig|222.273.peg.2529 or fig|222.273.peg.4546)

6. L glutamate L cysteine gamma ligase ADP forming, EC 6.3.2.2
   ATP + L-Glutamate + L-Cysteine -> H+ + gamma-Glutamylcysteine + ADP + Phosphate  (cytosol_0)
   Genes: fig or 222.273.peg.496
   Note: PROTEIN_ASSOCIATION:fig|222.273.peg.496

7. gamma L glutamyl L cysteine glycine ligase ADP forming, EC 6.3.2.3
   ATP + Glycine + gamma-Glutamylcysteine -> H+ + ADP + Phosphate + GSH  (cytosol_0)
   Genes: fig or 222.273.peg.2195
   Note: PROTEIN_ASSOCIATION:fig|222.273.peg.2195

8. L cysteinylglycine dipeptidase, EC 3.4.11.1, 3.4.11.2, 3.4.11.23
   H2O + Cys-Gly <-> Glycine + L-Cysteine  (cytosol_0)
   Genes: (fig or 222.273.peg.2643 or fig or 222.273.peg.3501) or fig or 222.273.peg.1422 or fig or 222.273.peg.1740 or (fig or 222.273.peg.1447 or fig or 222.273.peg.3176) or (fig or 222.273.peg.1447 or fig or 222.273.peg.3176)
   Note: PROTEIN_ASSOCIATION:((fig|222.273.peg.2643 or fig|222.273.peg.3501) or fig|222.273.peg.1422 or fig|222.273.peg.1740 or (fig|222.273.peg.1447 or fig|222.273.peg.3176) or (fig|222.273.peg.1447 or fig|222.273.peg.3176))